beta-Alanine metabolism - Methylomonas sp. UP202
KEGG pathway meup00410
Organism: Methylomonas sp. UP202 (Prokaryotes > Bacteria > other Gammaproteobacteria > Methylomonas)
Derived from the reference map by orthology, which does not show that the pathway is active here.
Only part of this genome's gene assignments is listed here.
Class: Metabolism > Metabolism of other amino acids

## Reactions
beta-Alanine => Pantothenate. ATP + (R)-Pantoate + beta-Alanine <=> AMP + Diphosphate + Pantothenate (R02473, EC 6.3.2.1). Catalysed by pantoate--beta-alanine ligase: panC (QC632_00655).
L-Aspartate => beta-Alanine. L-Aspartate <=> beta-Alanine + CO2 (R00489, EC 4.1.1.11). Catalysed by aspartate 1-decarboxylase: QC632_00660.
